SRR9275272.asm1 (Gibbons-Lab/2021_microbiome_course_data): Sulfur metabolism
Organism: an organism or community that the file does not name
4 reactions and 3 genes.
The model file names no subsystems; reactions are grouped by the subsystem or pathway that their identifiers have in BiGG, VMH, KEGG or MetaCyc, so a group may be only a fragment of its pathway.

- Adenosine 5'-phosphosulfate + Reduced thioredoxin → AMP + 2 H+ + Sulfite + Oxidized thioredoxin in the cytosol. Adenosine 5'-phosphosulfate reductase; (EC 1.8.4.10), encoded by k141_61_326 or k141_82_38.
- Reduced FMN + O2 + Taurine → Aminoacetaldehyde + FMN C17H19N4O9P + H2O + H+ + Sulfite in the cytosol. FMNH2 dependent monooxygenase, no gene assigned.
- Aminoacetaldehyde + H2O + NAD+ ⇌ Glycine + 2 H+ + NADH in the cytosol. Aminoacetaldehyde oxidation, no gene assigned.
- 2 H+ [periplasm] + 3 Menaquinol 8 [cytosol] + Sulfite [periplasm] → 3 H2O [periplasm] + Hydrogen sulfide [periplasm] + 3 Menaquinone 8 [cytosol]. Sulfite reductase (menaquinol) periplasmic, encoded by k141_75_165.